EICOSANOID METABOLISM in Pseudomonas aeruginosa PAO1
Subsystem of reference_database_600 (csiro/PLUM), a genome-scale metabolic model of Pseudomonas aeruginosa PAO1. It holds 5 reactions.
The model file names no subsystems; reactions are grouped by the subsystem or pathway that their identifiers have in BiGG, VMH, KEGG or MetaCyc, so a group may be only a fragment of its pathway.

- Prostaglandin A2 + Reduced glutathione => S-(PGA2)-glutathione in the mitochondrion. RE3554, no gene assigned.
- 5(S),6(S)-epoxy-15(R)-HEPE + H2O => 15-epi-lipoxin A5 in the endoplasmic reticulum. RE3501, no gene assigned.
- Leukotriene C4 ER + H2O => L-Glutamate + Leukotriene D4 ER in the endoplasmic reticulum. Gamma-glutamyltransferase 5 (EC 3.4.19.14), no gene assigned.
- Leukotriene C5 + H2O => Leukotriene D5 + L-Glutamate in the cytosol. RE3494, no gene assigned.
- Prostaglandin H2 => Malonic dialdehyde + 12S-HHT + H+ in the cytosol. RE1077, no gene assigned.